Vitamin B6 metabolism in Spirosoma linguale DSM 74
Subsystem of AGORA 1.03 Spirosoma linguale DSM 74, a genome-scale metabolic model of Spirosoma linguale DSM 74. It holds 14 reactions and 14 genes.

1. Erythrose 4-phosphate dehydrogenase, EC 1.2.1.72
   D-Erythrose 4-phosphate + H2O + NAD+ <=> 4-Phospho-D-erythronate + 2 H+ + NADH  (cytosol)
   Genes: 504472.5.peg.2160

2. Erythronate 4-phosphate (4per) dehydrogenase, EC 1.1.1.290
   4-Phospho-D-erythronate + NAD+ <=> H+ + NADH + 2-Oxo-3-hydroxy-4-phosphobutanoate  (cytosol)
   Genes: 504472.5.peg.1012 or 504472.5.peg.2374 or 504472.5.peg.5176 or 504472.5.peg.6917

3. O-Phospho-4-hydroxy-L-threonine:2-oxoglutarate aminotransferase, EC 2.6.1.52
   L-glutamate(1-) + 2-Oxo-3-hydroxy-4-phosphobutanoate <=> 2-Oxoglutarate + O-Phospho-4-hydroxy-L-threonine  (cytosol)
   Genes: 504472.5.peg.6916

4. 4-Hydroxy-L-threonine synthase, EC 4.2.3, 4.2.3.1
   H2O + O-Phospho-4-hydroxy-L-threonine => 4-Hydroxy-L-threonine + phosphate  (cytosol)
   Genes: g.1845.peg.5158

5. Pyridoxine 5-phosphate synthase
   1-deoxy-D-xylulose 5-phosphate + NAD+ + O-Phospho-4-hydroxy-L-threonine => CO2 + 2 H2O + H+ + NADH + Pyridoxine 5-phosphate + phosphate  (cytosol)
   Genes: 504472.5.peg.23

6. Pyridoxine 5-Phosphate Oxidase
   O2 + Pyridoxine 5-phosphate => Hydrogen peroxide + Pyridoxal 5-phosphate  (cytosol)
   Genes: g.1845.peg.2674

7. pyridoxine 5-phosphate oxidase (anaerboic
   NAD+ + Pyridoxine 5-phosphate => H+ + NADH + Pyridoxal 5-phosphate  (cytosol)
   Genes: 504472.5.peg.3059

8. NAD-dependent threonine 4-phosphate dehydrogenase
   NAD+ + O-Phospho-4-hydroxy-L-threonine <=> 2-Amino-3-oxo-4-phosphonooxybutyrate + H+ + NADH  (cytosol)
   Genes: g.1845.peg.2985 or g.1845.peg.2985

9. 4-hydroxythreonine-4-phosphate dehydrogenase
   2-Amino-3-oxo-4-phosphonooxybutyrate + H+ => 3-Amino-2-oxopropyl phosphate + CO2  (cytosol)
   Genes: g.1845.peg.2985

10. pyridoxine 5-phosphate synthase
   3-Amino-2-oxopropyl phosphate + 1-deoxy-D-xylulose 5-phosphate => 2 H2O + H+ + Pyridoxine 5-phosphate + phosphate  (cytosol)
   Genes: g.1845.peg.4975

11. Pyridoxamine Kinase, EC 2.7.1.35
   ATP + Pyridoxamine => ADP + H+ + Pyridoxamine 5-phosphate  (cytosol)
   Genes: g.1845.peg.5416 or g.1845.peg.1712

12. Pyridoxamine 5-Phosphate Oxidase
   H2O + O2 + Pyridoxamine 5-phosphate => Hydrogen peroxide + Ammonium + Pyridoxal 5-phosphate  (cytosol)
   Genes: 504472.5.peg.3059

13. Pyridoxal Kinase, EC 2.7.1.35
   ATP + Pyridoxal => ADP + H+ + Pyridoxal 5-phosphate  (cytosol)
   Genes: g.1845.peg.1712 or g.1845.peg.5416

14. Pyridoxine Kinase, EC 2.7.1.35
   ATP + Pyridoxine => ADP + H+ + Pyridoxine 5-phosphate  (cytosol)
   Genes: g.1845.peg.1712 or g.1845.peg.5416

Genes: g.1845.peg.5158, g.1845.peg.2985, 504472.5.peg.2160, 504472.5.peg.6916, g.1845.peg.2674, 504472.5.peg.3059, 504472.5.peg.23, g.1845.peg.4975, 504472.5.peg.1012, 504472.5.peg.2374, 504472.5.peg.5176, 504472.5.peg.6917, g.1845.peg.5416, g.1845.peg.1712